# Cardiolipin Biosynthesis CL(i-13:0/16:0/i-19:0/i-21:0) (SMP0235606)

Organism: Homo sapiens
Category: Metabolite Pathway / Metabolic

## Description
Cardiolipin (CL) is an important component of the inner mitochondrial membrane where it constitutes about 20% of the total lipid composition. It is essential for the optimal function of numerous enzymes that are involved in mitochondrial energy metabolism (Wikipedia). Cardiolipin biosynthesis occurs mainly in the mitochondria, but there also exists an alternative synthesis route for CDP-diacylglycerol that takes place in the endoplasmic reticulum. This second route may supplement this pathway. All membrane-localized enzymes are coloured dark green in the image. First, dihydroxyacetone phosphate (or glycerone phosphate) from glycolysis is used by the cytosolic enzyme glycerol-3-phosphate dehydrogenase [NAD(+)] to synthesize sn-glycerol 3-phosphate. Second, the mitochondrial outer membrane enzyme glycerol-3-phosphate acyltransferase esterifies an acyl-group to the sn-1 position of sn-glycerol 3-phosphate to form 1-acyl-sn-glycerol 3-phosphate (lysophosphatidic acid or LPA). Third, the enzyme 1-acyl-sn-glycerol-3-phosphate acyltransferase converts LPA into phosphatidic acid (PA or 1,2-diacyl-sn-glycerol 3-phosphate) by esterifying an acyl-group to the sn-2 position of the glycerol backbone. PA is then transferred to the inner mitochondrial membrane to continue cardiolipin synthesis. Fourth, magnesium-dependent phosphatidate cytidylyltransferase catalyzes the conversion of PA into CDP-diacylglycerol. Fifth, CDP-diacylglycerol--glycerol-3-phosphate 3-phosphatidyltransferase synthesizes phosphatidylglycerophosphate (PGP). Sixth, phosphatidylglycerophosphatase and protein-tyrosine phosphatase dephosphorylates PGP to form phosphatidylglycerol (PG). Last, cardiolipin synthase catalyzes the synthesis of cardiolipin by transferring a phosphatidyl group from a second CDP-diacylglycerol to PG. It requires a divalent metal cation cofactor.

## Proteins
Glycerol-3-phosphate dehydrogenase [NAD(+)], cytoplasmic (GPD1, P21695); 1-Acyl-sn-glycerol-3-phosphate acyltransferase epsilon (AGPAT5, Q9NUQ2); Phosphatidate cytidylyltransferase 2 (CDS2, O95674); CDP-diacylglycerol--glycerol-3-phosphate 3-phosphatidyltransferase, mitochondrial (PGS1, Q32NB8); Phosphatidylglycerophosphatase and protein-tyrosine phosphatase 1 (PTPMT1, Q8WUK0); Cardiolipin synthase (CRLS1, Q9UJA2); Glycerol-3-phosphate acyltransferase

## Genes in the diagram
GPAM

## Metabolites
CDP-DG(i-19:0/i-21:0); Coenzyme A; Cytidine monophosphate; Cytidine triphosphate; Dihydroxyacetone phosphate; Glycerol 3-phosphate; Hydrogen Ion; Isotridecanoyl-CoA; LysoPA(i-13:0/0:0); NAD; NADH; PG(16:0/16:0); Phosphate; Pyrophosphate; Water

## Reactions among these elements
1. Dihydroxyacetone phosphate + NADH => Glycerol 3-phosphate + NAD; enzyme: Glycerol-3-phosphate dehydrogenase [NAD(+)], cytoplasmic (GPD1)
2. Isotridecanoyl-CoA + Glycerol 3-phosphate => Coenzyme A + LysoPA(i-13:0/0:0); enzyme: Glycerol-3-phosphate acyltransferase (GPAM)

## References
PMID 16678169, PMID 21173190, PMID 22409430, PMID 16460752, PMID 24549054, PMID 7772607, PMID 14702039, PMID 17974005